starch synthesis in an organism or community that the file does not name
Subsystem of Model Exported from COBRA Toolbox (emilpaulitz/PCM), a genome-scale metabolic model of an organism or community that the file does not name. It holds 14 reactions and 8 genes.

reaction | equation | compartment | EC | gene rule | PMID
G1P adenylyltransferase | Adenosine 5-triphosphate + H+, proton + Glucose 1-phosphate + 0.208805 prot_G00300 + 0.268301 prot_P55230 → Diphosphate, Pyrophosphate + ADP-Glucose | chloroplast | 2.7.7.27 | At1g27680 and ATZin9_1G14470 | -
starch synthase | H2O, water + ADP-Glucose + 0.0611186 prot_G00779 → Adenosine 5-diphosphate + H+, proton + Starch, X+1 glucose units | chloroplast | 2.4.1.21 | ATZin9_3G10220 | -
G1P adenylyltransferase | Adenosine 5-triphosphate + H+, proton + Glucose 1-phosphate + 0.220574 prot_G01378 + 0.268301 prot_P55230 → Diphosphate, Pyrophosphate + ADP-Glucose | chloroplast | 2.7.7.27 | At1g27680 and ATZin9_5G46980 | -
starch synthase | H2O, water + ADP-Glucose + 0.0502819 prot_G01406 → Adenosine 5-diphosphate + H+, proton + Starch, X+1 glucose units | chloroplast | 2.4.1.21 | ATZin9_5G30940 | -
G1P adenylyltransferase | Adenosine 5-triphosphate + H+, proton + Glucose 1-phosphate + 0.208805 prot_G00300 + 0.227572 prot_G00599 → Diphosphate, Pyrophosphate + ADP-Glucose | chloroplast | 2.7.7.27 | ATZin9_1G14470 and ATZin9_2G22660 | -
starch synthase | ADP-Glucose + 0.0611186 prot_G00779 + Starch, X+1 glucose units → Adenosine 5-diphosphate + H+, proton + Starch, X+2 glucose units | chloroplast | 2.4.1.21 | ATZin9_3G10220 | -
G1P adenylyltransferase | Adenosine 5-triphosphate + H+, proton + Glucose 1-phosphate + 0.208805 prot_G00300 + 0.225373 prot_G01361 → Diphosphate, Pyrophosphate + ADP-Glucose | chloroplast | 2.7.7.27 | ATZin9_1G14470 and ATZin9_5G26770 | -
starch synthase | ADP-Glucose + 0.0502819 prot_G01406 + Starch, X+1 glucose units → Adenosine 5-diphosphate + H+, proton + Starch, X+2 glucose units | chloroplast | 2.4.1.21 | ATZin9_5G30940 | -
G1P adenylyltransferase | Adenosine 5-triphosphate + H+, proton + Glucose 1-phosphate + 0.227572 prot_G00599 + 0.220574 prot_G01378 → Diphosphate, Pyrophosphate + ADP-Glucose | chloroplast | 2.7.7.27 | ATZin9_2G22660 and ATZin9_5G46980 | -
starch synthase | ADP-Glucose + 0.0611186 prot_G00779 + Starch, X+2 glucose units → Adenosine 5-diphosphate + H+, proton + Starch, X+3 glucose units | chloroplast | 2.4.1.21 | ATZin9_3G10220 | -
G1P adenylyltransferase | Adenosine 5-triphosphate + H+, proton + Glucose 1-phosphate + 0.225373 prot_G01361 + 0.220574 prot_G01378 → Diphosphate, Pyrophosphate + ADP-Glucose | chloroplast | 2.7.7.27 | ATZin9_5G26770 and ATZin9_5G46980 | -
starch synthase | ADP-Glucose + 0.0502819 prot_G01406 + Starch, X+2 glucose units → Adenosine 5-diphosphate + H+, proton + Starch, X+3 glucose units | chloroplast | 2.4.1.21 | ATZin9_5G30940 | -
Phosphoglucomutase | beta-D-glucose 6-phosphate + 0.0396001 prot_G01260 → Glucose 1-phosphate | chloroplast | 5.4.2.2 | ATZin9_5G50290 | -
Phosphoglucomutase (reversible) | Glucose 1-phosphate + 0.116747 prot_G01260 → beta-D-glucose 6-phosphate | chloroplast | 5.4.2.2 | ATZin9_5G50290 | -

Genes: At1g27680, ATZin9_1G14470, ATZin9_5G46980, ATZin9_2G22660, ATZin9_5G26770, ATZin9_5G50290, ATZin9_3G10220, ATZin9_5G30940